Propanoate metabolism in Dermabacter vaginalis
Subsystem of 1630135.4 (emmamglass/ProbioticsAndWomensHealth), a genome-scale metabolic model of Dermabacter vaginalis. It holds 5 reactions and 6 genes.
The model file names no subsystems; reactions are grouped by the subsystem or pathway that their identifiers have in BiGG, VMH, KEGG or MetaCyc, so a group may be only a fragment of its pathway.
Gene identifiers with a prefix, such as mez:Mtc_1391, appear to be sequence matches in KEGG and can belong to other species.

1. Propanoate:CoA ligase (ADP-forming), EC 6.2.1.13
   Propionate + ATP + CoA <=> Propionyl-CoA + ADP + Phosphate  (cytosol)
   Genes: mez:Mtc_1391

2. 2-Oxobutanoate formate lyase, EC 2.3.1.-, 2.3.1.54
   2-Oxobutyrate + CoA <=> Formate + Propionyl-CoA  (cytosol)
   Genes: dva:DAD186_05750 or dva:DAD186_05760

3. PTAALT-RXN, EC 2.3.1.-, 2.3.1.222, 2.3.1.8
   Phosphate + Propionyl-CoA <=> CoA + Propionyl phosphate  (cytosol)
   Genes: dva:DAD186_03730

4. ATP:propanoate phosphotransferase, EC 2.7.2.1, 2.7.2.15
   ATP + Propionate <=> Propionyl phosphate + ADP  (cytosol)
   Genes: dva:DAD186_03720

5. 2-Hydroxybutyrate:NAD+ oxidoreductase, EC 1.1.1.27
   2-Hydroxybutyrate + NAD <=> NADH + H+ + 2-Oxobutyrate  (cytosol)
   Genes: dva:DAD186_09370